# Taurine and hypotaurine metabolism - Serratia sp. FGI94
KEGG pathway smaf00430
Organism: Serratia sp. FGI94 (Prokaryotes > Bacteria > Enterobacteria > Serratia)
Genes are placed on KEGG's reference pathway by orthology. The organism may not use every step.
Class: Metabolism > Metabolism of other amino acids

Phosphate acetyltransferase-acetate kinase pathway, acetyl-CoA => acetate (module M00579, complete in this genome)
Step 1: Acetyl-CoA <=> Acetyl phosphate. Acetyl-CoA + Orthophosphate <=> CoA + Acetyl phosphate (R00230, EC 2.3.1.8). Catalysed by phosphate acetyltransferase: D781_3107; putative phosphotransacetylase: D781_0474.
Step 2: Acetyl phosphate <=> Acetate. ATP + Acetate <=> ADP + Acetyl phosphate (R00315, EC 2.7.2.1). Catalysed by acetate kinase: D781_3106.

Further reactions
  Taurine => 5-L-Glutamyl-taurine. (5-L-Glutamyl)-peptide + Taurine <=> Peptide + 5-L-Glutamyl-taurine (R01687, EC 2.3.2.2). Catalysed by gamma-glutamyltranspeptidase / glutathione hydrolase: D781_0973, D781_2239.
  Taurine => Aminoacetaldehyde + Sulfite. Taurine + 2-Oxoglutarate + Oxygen <=> Sulfite + Aminoacetaldehyde + Succinate + CO2 (R05320, EC 1.14.11.17). Catalysed by taurine dioxygenase: D781_4290.

Modules complete in this genome
  Phosphate acetyltransferase-acetate kinase pathway, acetyl-CoA => acetate (M00579)
